Pathway: Two-component system - Chlamydia muridarum Nigg CM972
KEGG pathway cmur02020
Organism: Chlamydia muridarum Nigg CM972 (Prokaryotes > Bacteria > Chlamydiota > Chlamydia)
Derived from the reference map by orthology, which does not show that the pathway is active here.
Class: Environmental Information Processing > Signal transduction

## Interactions and regulation (reference wiring, genes placed by orthology)
D-Glucose 6-phosphate is linked to Y015_04405 [uhpC] (relation type not given).
Acetoacetate is linked to Y015_03965 [atoS] (relation type not given).
Y015_03965 [atoS] activates Y015_03970 [atoC] by phosphorylation.

## Genes
Y015_01105: serine peptidase [K04771; EC 3.4.21.107]
Y015_01740: RNA polymerase sigma 70 [K02405]
Y015_02755: chromosomal replication initiation protein [K02313]
Y015_02885: chromosomal replication initiation protein [K02313]
Y015_04405: MFS transporter [K07783]
Y015_03965: sensor histidine kinase [K07710; EC 2.7.13.3]
Y015_03970: tRNA(5-methylaminomethyl-2-thiouridylate)-methyltransferase [K07714]
Y015_04765: RNA polymerase sigma54 factor [K03092]
Y015_01475: cytochrome D ubiquinol oxidase subunit I [K00425; EC 7.1.1.7]
Y015_01480: cytochrome C oxidase assembly protein [K00426; EC 7.1.1.7]
